Ubiquinone and other terpenoid-quinone biosynthesis in Eggerthella sinensis
Subsystem of 242230.3 (emmamglass/ProbioticsAndWomensHealth), a genome-scale metabolic model of Eggerthella sinensis. It holds 21 reactions and 25 genes.
The model file names no subsystems; reactions are grouped by the subsystem or pathway that their identifiers have in BiGG, VMH, KEGG or MetaCyc, so a group may be only a fragment of its pathway.
The model names genes by KEGG entries, such as acac:EYQ97_13270. These are probably homologs, not this organism's own genes.

1. R07502, EC 5.5.1.24
   2,3-Dimethyl-5-phytylquinol -> gamma-Tocopherol  (cytosol)
   Genes: acac:EYQ97_13270

2. R07503
   2-Methyl-6-phytylquinol -> delta-Tocopherol  (cytosol)
   Genes: acac:EYQ97_13270

3. Tyrosine Transaminase, EC 2.6.1.1, 2.6.1.5, 2.6.1.57
   L-Tyrosine + 2-Oxoglutarate <-> p-hydroxyphenylpyruvate + L-Glutamate  (cytosol)
   Genes: gpa:GPA_25850 or brl:BZG35_03405 or tna:CTN_1319 or tah:SU86_003355 or ele:Elen_1080

4. R05614, EC 2.1.1.64
   2-Octaprenyl-3-methyl-5-hydroxy-6-methoxy-1,4-benzoquinone + S-Adenosyl-L-methionine <-> Ubiquinone-8 + S-Adenosyl-homocysteine + 3 H+  (cytosol)
   Genes: php:PhaeoP97_02489 or deb:DehaBAV1_0618 or rdp:RD2015_1563

5. S-Adenosyl-L-Methionine:3-(All-Trans-Octaprenyl)Benzene-1,2-Diol 2-O-Methyltransferase, EC 2.1.1.222
   2-Octaprenyl-6-hydroxyphenol + S-Adenosyl-L-methionine <-> 2-Octaprenyl-6-methoxyphenol + S-Adenosyl-homocysteine + H+  (cytosol)
   Genes: php:PhaeoP97_02489 or deb:DehaBAV1_0618 or rdp:RD2015_1563

6. S-Adenosyl-L-Methionine:3-Polyprenylcatechol 1-O-Methyltransferase;, EC 2.1.1.-, 2.1.1.222
   3-Polyprenylcatechol + S-Adenosyl-L-methionine <-> 2-Polyprenyl-6-methoxyphenol + S-Adenosyl-homocysteine + H+  (cytosol)
   Genes: php:PhaeoP97_02489 or deb:DehaBAV1_0618 or rdp:RD2015_1563

7. R08781, EC 2.1.1.114, 2.1.1.64
   2-Polyprenyl-3-methyl-5-hydroxy-6-methoxy-1,4-benzoquinone + S-Adenosyl-L-methionine <-> S-Adenosyl-homocysteine + Q  (cytosol)
   Genes: php:PhaeoP97_02489 or deb:DehaBAV1_0618 or rdp:RD2015_1563

8. R08774, EC 2.1.1.201
   2-Polyprenyl-6-methoxy-1,4-benzoquinone + S-Adenosyl-L-methionine <-> 2-Polyprenyl-3-methyl-6-methoxy-1,4-benzoquinone + S-Adenosyl-homocysteine + H+  (cytosol)
   Genes: ele:Elen_2836 or agv:OJF2_52580 or scw:TU94_03795

9. S-Adenosyl-L-Methione:Demethylmenaquinone Methyltransferase, EC 2.1.1.163
   S-Adenosyl-L-methionine + 2dmmq7 <-> S-Adenosyl-homocysteine + H+ + mql7  (cytosol)
   Genes: ele:Elen_2836 or agv:OJF2_52580 or scw:TU94_03795

10. S-adenosyl-L-methione:demethylmenaquinol methyltransferase, EC 2.1.1.163
   Demethylmenaquinol + S-Adenosyl-L-methionine <-> S-Adenosyl-homocysteine + H+ + Menaquinol  (cytosol)
   Genes: ele:Elen_2836 or agv:OJF2_52580 or scw:TU94_03795

11. Nadh:Menaquinone Oxidoreductase, EC 1.6.5.2
   NADH + H+ + mql7 <-> NAD + Menaquinol  (cytosol)
   Genes: bbp:BBPR_1114 or bcor:BCOR_0828 or spdr:G6053_23755 or len:LEP3755_51050

12. 4-Hydroxybenzoyl-CoA hydrolase, EC 3.1.2.23
   4-Hydroxybenzoyl-CoA + H2O -> CoA + H+ + 4-Hydroxybenzoate  (cytosol)
   Genes: ceb:B0D95_01235

13. Naphthoate Synthase, EC 4.1.3.36
   Succinylbenzoyl-CoA + H+ <-> H2O + 1,4-Dihydroxy-2-naphthoyl-CoA  (cytosol)
   Genes: ele:Elen_2972

14. 1,4-dihydroxy-2-naphthoyl-CoA hydrolase, EC 3.1.2.28
   1,4-Dihydroxy-2-naphthoyl-CoA + H2O -> CoA + H+ + 1-4-Dihydroxy-2-naphthoate  (cytosol)
   Genes: ele:Elen_0736

15. rxn04673, EC 2.5.1.-
   1-4-Dihydroxy-2-naphthoate + Phytyl diphosphate -> Demethylphylloquinone + CO2 + PPi + 2 H+  (cytosol)
   Genes: ele:Elen_1594

16. rxn04674, EC 2.1.1.163
   S-Adenosyl-L-methionine + Demethylphylloquinone -> Vitamin K1 + S-Adenosyl-homocysteine + H+  (cytosol)
   Genes: ele:Elen_2836 or agv:OJF2_52580 or scw:TU94_03795

17. Menf, EC 5.4.4.2, 5.4.99.6
   Chorismate <-> Isochorismate  (cytosol)
   Genes: ele:Elen_2977

18. Sephchc Synthase, EC 2.2.1.9
   Isochorismate + 2-Oxoglutarate + H+ -> 2-Succinyl-5-enolpyruvyl-6-hydroxy-3-cyclohexene-1-carboxylate + CO2  (cytosol)
   Genes: ele:Elen_2976 or tpi:TREPR_2540

19. 5-Enolpyruvoyl-6-Hydroxy-2-Succinylcyclohex-3-Ene-1-Carboxylate Pyruvate-Lyase [(1R,6R)-6-Hydroxy-2-Succinylcyclohexa-2,4-Diene-1-Carboxylate-Forming], EC 4.2.99.20
   2-Succinyl-5-enolpyruvyl-6-hydroxy-3-cyclohexene-1-carboxylate -> SHCHC + Pyruvate  (cytosol)
   Genes: ele:Elen_2975

20. (1R,6R)-6-hydroxy-2-succinylcyclohexa-2,4-diene-1-carboxylate hydrolyase (2-succinylbenzoate-forming), EC 4.2.1.113
   SHCHC -> Succinylbenzoate + H2O  (cytosol)
   Genes: ele:Elen_2971

21. rxn03397_c, EC 2.1.1.201
   2-Octaprenyl-6-methoxy-1,4-benzoquinone + S-Adenosyl-L-methionine -> 2-Octaprenyl-3-methyl-6-methoxy-1,4-benzoquinone + S-Adenosyl-homocysteine + H+  (cytosol)
   Genes: ele:Elen_2836 or agv:OJF2_52580 or scw:TU94_03795